A KEGG organism pathway
Organism: Fulmarus glacialis (Northern fulmar) (Eukaryotes > Animals > Birds > other Neoaves) (part 2 of 11)
The steps and any description are KEGG's general ones. This genome's genes are matched to them by orthology.

Reaction sequence 8
2. dADP <=> dATP. ATP + dADP <=> ADP + dATP (R01137, EC 2.7.4.6). Catalysed by nucleoside-diphosphate kinase: 104069605, NME3 (104069772), NME6 (104070618), 104071400, NME7 (104073368).
3. New starting compound: GDP <=> dGDP. dGDP + Thioredoxin disulfide + H2O <=> GDP + Thioredoxin (R02019, EC 1.17.4.1). Catalysed by ribonucleoside-diphosphate reductase subunit M1: RRM1; ribonucleoside-diphosphate reductase subunit M2: 104070504, RRM2B.
4. dGDP <=> dGTP. ATP + dGDP <=> ADP + dGTP (R01857, EC 2.7.4.6). Catalysed by nucleoside-diphosphate kinase: 104069605, NME3, NME6, 104071400, NME7.
5. New starting compound: CDP <=> dCDP. dCDP + Thioredoxin disulfide + H2O <=> Thioredoxin + CDP (R02024, EC 1.17.4.1). Catalysed by ribonucleoside-diphosphate reductase subunit M1: RRM1; ribonucleoside-diphosphate reductase subunit M2: 104070504, RRM2B.
6. dCDP <=> dCTP. ATP + dCDP <=> ADP + dCTP (R02326, EC 2.7.4.6). Catalysed by nucleoside-diphosphate kinase: 104069605, NME3, NME6, 104071400, NME7.
7. New starting compound: UDP <=> dUDP. dUDP + Thioredoxin disulfide + H2O <=> Thioredoxin + UDP (R02018, EC 1.17.4.1). Catalysed by ribonucleoside-diphosphate reductase subunit M1: RRM1; ribonucleoside-diphosphate reductase subunit M2: 104070504, RRM2B.
8. dUDP <=> dUTP. ATP + dUDP <=> ADP + dUTP (R02331, EC 2.7.4.6). Catalysed by nucleoside-diphosphate kinase: 104069605, NME3, NME6, 104071400, NME7.

Reaction sequence 9
1. (6Z,9Z,12Z,15Z,18Z,21Z)-Tetracosahexaenoyl-CoA => (2E,6Z,9Z,12Z,15Z,18Z,21Z)-Tetracosaheptaenoyl-CoA. (6Z,9Z,12Z,15Z,18Z,21Z)-Tetracosahexaenoyl-CoA + Oxygen <=> (2E,6Z,9Z,12Z,15Z,18Z,21Z)-Tetracosaheptaenoyl-CoA + Hydrogen peroxide (R07934, EC 1.3.3.6). Catalysed by acyl-CoA oxidase: 104072446, ACOX3.
2. (2E,6Z,9Z,12Z,15Z,18Z,21Z)-Tetracosaheptaenoyl-CoA => (3R,6Z,9Z,12Z,15Z,18Z,21Z)-3-Hydroxytetracosahexaenoyl-CoA. (3R,6Z,9Z,12Z,15Z,18Z,21Z)-3-Hydroxytetracosahexaenoyl-CoA <=> (2E,6Z,9Z,12Z,15Z,18Z,21Z)-Tetracosaheptaenoyl-CoA + H2O (R07935, EC 4.2.1.119). Catalysed by (3R)-3-hydroxyacyl-CoA dehydrogenase / 3a,7a,12a-trihydroxy-5b-cholest-24-enoyl-CoA hydratase / enoyl-CoA hydratase 2: HSD17B4 (104069667).
3. (3R,6Z,9Z,12Z,15Z,18Z,21Z)-3-Hydroxytetracosahexaenoyl-CoA => (6Z,9Z,12Z,15Z,18Z,21Z)-3-Oxotetracosahexaenoyl-CoA. (3R,6Z,9Z,12Z,15Z,18Z,21Z)-3-Hydroxytetracosahexaenoyl-CoA + NAD+ <=> (6Z,9Z,12Z,15Z,18Z,21Z)-3-Oxotetracosahexaenoyl-CoA + NADH + H+ (R07936, EC 1.1.1.-). Catalysed by (3R)-3-hydroxyacyl-CoA dehydrogenase / 3a,7a,12a-trihydroxy-5b-cholest-24-enoyl-CoA hydratase / enoyl-CoA hydratase 2: HSD17B4.
4. (6Z,9Z,12Z,15Z,18Z,21Z)-3-Oxotetracosahexaenoyl-CoA => (4Z,7Z,10Z,13Z,16Z,19Z)-Docosahexaenoyl-CoA. (4Z,7Z,10Z,13Z,16Z,19Z)-Docosahexaenoyl-CoA + Acetyl-CoA <=> CoA + (6Z,9Z,12Z,15Z,18Z,21Z)-3-Oxotetracosahexaenoyl-CoA (R07937, EC 2.3.1.16, 2.3.1.176). Catalysed by acetyl-CoA acyltransferase 1: ACAA1; sterol carrier protein 2: 104077709.
5. New starting compound: (6Z,9Z,12Z,15Z,18Z)-Tetracosapentaenoyl-CoA => (2E,6Z,9Z,12Z,15Z,18Z)-Tetracosahexaenoyl-CoA. (6Z,9Z,12Z,15Z,18Z)-Tetracosapentaenoyl-CoA + Oxygen <=> (2E,6Z,9Z,12Z,15Z,18Z)-Tetracosahexaenoyl-CoA + Hydrogen peroxide (R07950, EC 1.3.3.6). Catalysed by acyl-CoA oxidase: 104072446, ACOX3.
6. (2E,6Z,9Z,12Z,15Z,18Z)-Tetracosahexaenoyl-CoA => (3R,6Z,9Z,12Z,15Z,18Z)-3-Hydroxytetracosapentaenoyl-CoA. (3R,6Z,9Z,12Z,15Z,18Z)-3-Hydroxytetracosapentaenoyl-CoA <=> (2E,6Z,9Z,12Z,15Z,18Z)-Tetracosahexaenoyl-CoA + H2O (R07951, EC 4.2.1.119). Catalysed by (3R)-3-hydroxyacyl-CoA dehydrogenase / 3a,7a,12a-trihydroxy-5b-cholest-24-enoyl-CoA hydratase / enoyl-CoA hydratase 2: HSD17B4.
7. (3R,6Z,9Z,12Z,15Z,18Z)-3-Hydroxytetracosapentaenoyl-CoA => (6Z,9Z,12Z,15Z,18Z)-3-Oxotetracosapentaenoyl-CoA. (3R,6Z,9Z,12Z,15Z,18Z)-3-Hydroxytetracosapentaenoyl-CoA + NAD+ <=> (6Z,9Z,12Z,15Z,18Z)-3-Oxotetracosapentaenoyl-CoA + NADH + H+ (R07952, EC 1.1.1.-). Catalysed by (3R)-3-hydroxyacyl-CoA dehydrogenase / 3a,7a,12a-trihydroxy-5b-cholest-24-enoyl-CoA hydratase / enoyl-CoA hydratase 2: HSD17B4.
8. (6Z,9Z,12Z,15Z,18Z)-3-Oxotetracosapentaenoyl-CoA => (4Z,7Z,10Z,13Z,16Z)-Docosapentaenoyl-CoA. (4Z,7Z,10Z,13Z,16Z)-Docosapentaenoyl-CoA + Acetyl-CoA <=> CoA + (6Z,9Z,12Z,15Z,18Z)-3-Oxotetracosapentaenoyl-CoA (R07953, EC 2.3.1.16, 2.3.1.176). Catalysed by acetyl-CoA acyltransferase 1: ACAA1; sterol carrier protein 2: 104077709.

Reaction sequence 10
1. (25S)-3alpha,7alpha,12alpha-Trihydroxy-5beta-cholestan-26-oyl-CoA <=> (24E)-3alpha,7alpha,12alpha-Trihydroxy-5beta-cholest-24-enoyl-CoA. (25S)-3alpha,7alpha,12alpha-Trihydroxy-5beta-cholestan-26-oyl-CoA + Acceptor <=> (24E)-3alpha,7alpha,12alpha-Trihydroxy-5beta-cholest-24-enoyl-CoA + Reduced acceptor (R08735, EC 1.17.99.3). Catalysed by 3alpha,7alpha,12alpha-trihydroxy-5beta-cholestanoyl-CoA 24-hydroxylase: ACOX2 (104076315).
2. (24E)-3alpha,7alpha,12alpha-Trihydroxy-5beta-cholest-24-enoyl-CoA <=> (24R,25R)-3alpha,7alpha,12alpha,24-Tetrahydroxy-5beta-cholestanoyl-CoA. (24R,25R)-3alpha,7alpha,12alpha,24-Tetrahydroxy-5beta-cholestanoyl-CoA <=> (24E)-3alpha,7alpha,12alpha-Trihydroxy-5beta-cholest-24-enoyl-CoA + H2O (R04813, EC 4.2.1.107). Catalysed by (3R)-3-hydroxyacyl-CoA dehydrogenase / 3a,7a,12a-trihydroxy-5b-cholest-24-enoyl-CoA hydratase / enoyl-CoA hydratase 2: HSD17B4.
3. (24R,25R)-3alpha,7alpha,12alpha,24-Tetrahydroxy-5beta-cholestanoyl-CoA <=> 3alpha,7alpha,12alpha-Trihydroxy-5beta-24-oxocholestanoyl-CoA. (24R,25R)-3alpha,7alpha,12alpha,24-Tetrahydroxy-5beta-cholestanoyl-CoA + NAD+ <=> 3alpha,7alpha,12alpha-Trihydroxy-5beta-24-oxocholestanoyl-CoA + NADH + H+ (R04812, EC 1.1.1.-). Catalysed by (3R)-3-hydroxyacyl-CoA dehydrogenase / 3a,7a,12a-trihydroxy-5b-cholest-24-enoyl-CoA hydratase / enoyl-CoA hydratase 2: HSD17B4.
4. 3alpha,7alpha,12alpha-Trihydroxy-5beta-24-oxocholestanoyl-CoA <=> Choloyl-CoA. Propanoyl-CoA + Choloyl-CoA <=> CoA + 3alpha,7alpha,12alpha-Trihydroxy-5beta-24-oxocholestanoyl-CoA (R03719, EC 2.3.1.176). Catalysed by sterol carrier protein 2: 104077709.
5. New starting compound: (25S)-3alpha,7alpha-Dihydroxy-5beta-cholestanoyl-CoA <=> (24E)-3alpha,7alpha-Dihydroxy-5beta-cholest-24-enoyl-CoA. (25S)-3alpha,7alpha-Dihydroxy-5beta-cholestanoyl-CoA + Acceptor <=> (24E)-3alpha,7alpha-Dihydroxy-5beta-cholest-24-enoyl-CoA + Reduced acceptor (R08740, EC 1.17.99.3). Catalysed by 3alpha,7alpha,12alpha-trihydroxy-5beta-cholestanoyl-CoA 24-hydroxylase: ACOX2.
6. (24E)-3alpha,7alpha-Dihydroxy-5beta-cholest-24-enoyl-CoA <=> (24R,25R)-3alpha,7alpha,24-Trihydroxy-5beta-cholestanoyl-CoA. (24E)-3alpha,7alpha-Dihydroxy-5beta-cholest-24-enoyl-CoA + H2O <=> (24R,25R)-3alpha,7alpha,24-Trihydroxy-5beta-cholestanoyl-CoA (R04809, EC 4.2.1.107). Catalysed by (3R)-3-hydroxyacyl-CoA dehydrogenase / 3a,7a,12a-trihydroxy-5b-cholest-24-enoyl-CoA hydratase / enoyl-CoA hydratase 2: HSD17B4.
7. (24R,25R)-3alpha,7alpha,24-Trihydroxy-5beta-cholestanoyl-CoA <=> 3alpha,7alpha-Dihydroxy-5beta-24-oxocholestanoyl-CoA. (24R,25R)-3alpha,7alpha,24-Trihydroxy-5beta-cholestanoyl-CoA + NAD+ <=> 3alpha,7alpha-Dihydroxy-5beta-24-oxocholestanoyl-CoA + NADH + H+ (R04810, EC 1.1.1.-). Catalysed by (3R)-3-hydroxyacyl-CoA dehydrogenase / 3a,7a,12a-trihydroxy-5b-cholest-24-enoyl-CoA hydratase / enoyl-CoA hydratase 2: HSD17B4.
8. 3alpha,7alpha-Dihydroxy-5beta-24-oxocholestanoyl-CoA <=> Chenodeoxycholoyl-CoA. Propanoyl-CoA + Chenodeoxycholoyl-CoA <=> CoA + 3alpha,7alpha-Dihydroxy-5beta-24-oxocholestanoyl-CoA (R04811, EC 2.3.1.176). Catalysed by sterol carrier protein 2: 104077709.

Reaction sequence 11 (genes listed for only part of it)
1. 4-Hydroxybenzoate + all-trans-Polyprenyl diphosphate <=> 4-Hydroxy-3-polyprenylbenzoate. all-trans-Polyprenyl diphosphate + 4-Hydroxybenzoate <=> 4-Hydroxy-3-polyprenylbenzoate + Diphosphate (R05000, EC 2.5.1.39). Catalysed by 4-hydroxybenzoate polyprenyltransferase: COQ2 (104070926).
2. 4-Hydroxy-3-polyprenylbenzoate <=> 3,4-Dihydroxy-5-polyprenylbenzoate. 4-Hydroxy-3-polyprenylbenzoate + 2 Reduced [2Fe-2S] ferredoxin + Oxygen + 2 H+ <=> 3,4-Dihydroxy-5-polyprenylbenzoate + 2 Oxidized [2Fe-2S] ferredoxin + H2O (R08770, EC 1.14.15.45). Catalysed by 4-hydroxy-3-polyprenylbenzoate 5-hydroxylase / 2-methoxy-6-polyprenylphenol 4-hydroxylase: COQ6 (104081909).
3. 3,4-Dihydroxy-5-polyprenylbenzoate <=> 3-Methoxy-4-hydroxy-5-polyprenylbenzoate. 3,4-Dihydroxy-5-polyprenylbenzoate + S-Adenosyl-L-methionine <=> 3-Methoxy-4-hydroxy-5-polyprenylbenzoate + S-Adenosyl-L-homocysteine (R08771, EC 2.1.1.114). Catalysed by polyprenyldihydroxybenzoate methyltransferase / 3-demethylubiquinol 3-O-methyltransferase: COQ3 (104071209).
4. 3-Methoxy-4-hydroxy-5-polyprenylbenzoate <=> 2-Polyprenyl-6-methoxyphenol. 3-Methoxy-4-hydroxy-5-polyprenylbenzoate <=> 2-Polyprenyl-6-methoxyphenol + CO2 (R08772, EC 4.1.1.130). Catalysed by 4-hydroxy-3-methoxy-5-polyprenylbenzoate decarboxylase: COQ4 (104078681).
5. 2-Polyprenyl-6-methoxyphenol <=> 2-Methoxy-6-all-trans-polyprenyl-1,4-benzoquinol. 2-Polyprenyl-6-methoxyphenol + 2 Reduced [2Fe-2S] ferredoxin + Oxygen + 2 H+ <=> 2-Methoxy-6-all-trans-polyprenyl-1,4-benzoquinol + 2 Oxidized [2Fe-2S] ferredoxin + H2O (R13426, EC 1.14.15.46). Catalysed by 4-hydroxy-3-polyprenylbenzoate 5-hydroxylase / 2-methoxy-6-polyprenylphenol 4-hydroxylase: COQ6.
6. 2-Methoxy-6-all-trans-polyprenyl-1,4-benzoquinol <=> 5-Methoxy-2-methyl-3-(all-trans-polyprenyl)benzene-1,4-diol. S-Adenosyl-L-methionine + 2-Methoxy-6-all-trans-polyprenyl-1,4-benzoquinol <=> S-Adenosyl-L-homocysteine + 5-Methoxy-2-methyl-3-(all-trans-polyprenyl)benzene-1,4-diol (R09737, EC 2.1.1.201). Catalysed by 2-methoxy-6-polyprenyl-1,4-benzoquinol methylase: COQ5 (104071112).
7. 5-Methoxy-2-methyl-3-(all-trans-polyprenyl)benzene-1,4-diol => 2-Polyprenyl-3-methyl-6-methoxy-1,4-benzoquinone. Reaction R13456. No gene is listed for this step.
8. 2-Polyprenyl-3-methyl-6-methoxy-1,4-benzoquinone <=> 2-Polyprenyl-3-methyl-5-hydroxy-6-methoxy-1,4-benzoquinone. 2-Polyprenyl-3-methyl-6-methoxy-1,4-benzoquinone + NADH + Oxygen <=> 2-Polyprenyl-3-methyl-5-hydroxy-6-methoxy-1,4-benzoquinone + NAD+ + H2O (R13408, EC 1.14.13.253). Catalysed by 3-demethoxyubiquinone 3-hydroxylase (NADH): COQ7 (104071341).
9. 2-Polyprenyl-3-methyl-5-hydroxy-6-methoxy-1,4-benzoquinone <=> Ubiquinone. 2-Polyprenyl-3-methyl-5-hydroxy-6-methoxy-1,4-benzoquinone + S-Adenosyl-L-methionine <=> Ubiquinone + S-Adenosyl-L-homocysteine (R08781, EC 2.1.1.64). Catalysed by polyprenyldihydroxybenzoate methyltransferase / 3-demethylubiquinol 3-O-methyltransferase: COQ3.

Reaction sequence 12
1. Pregnenolone <=> 17alpha-Hydroxypregnenolone. Pregnenolone + [Reduced NADPH---hemoprotein reductase] + Oxygen <=> 17alpha-Hydroxypregnenolone + [Oxidized NADPH---hemoprotein reductase] + H2O (R03783, EC 1.14.14.19). Catalysed by steroid 17alpha-monooxygenase / 17alpha-hydroxyprogesterone deacetylase: 104083220.
2. 17alpha-Hydroxypregnenolone <=> Dehydroepiandrosterone. 17alpha-Hydroxypregnenolone + [Reduced NADPH---hemoprotein reductase] + Oxygen <=> Dehydroepiandrosterone + Acetate + [Oxidized NADPH---hemoprotein reductase] + H2O (R08517, EC 1.14.14.32). Catalysed by steroid 17alpha-monooxygenase / 17alpha-hydroxyprogesterone deacetylase: 104083220.
3. Dehydroepiandrosterone <=> Androstenedione. Dehydroepiandrosterone + NAD+ <=> Androstenedione + NADH + H+ (R01837, EC 1.1.1.145, 5.3.3.1). Catalysed by 3beta-hydroxy-Delta5-steroid dehydrogenase / steroid Delta-isomerase: 104079993.
4. Androstenedione <=> 19-Hydroxyandrost-4-ene-3,17-dione. Androstenedione + [Reduced NADPH---hemoprotein reductase] + Oxygen <=> 19-Hydroxyandrost-4-ene-3,17-dione + [Oxidized NADPH---hemoprotein reductase] + H2O (R01840, EC 1.14.14.14). Catalysed by aromatase: 104075899.
5. 19-Hydroxyandrost-4-ene-3,17-dione <=> 19-Oxoandrost-4-ene-3,17-dione. 19-Hydroxyandrost-4-ene-3,17-dione + [Reduced NADPH---hemoprotein reductase] + Oxygen <=> 19-Oxoandrost-4-ene-3,17-dione + [Oxidized NADPH---hemoprotein reductase] + 2 H2O (R04759, EC 1.14.14.14). Catalysed by aromatase: 104075899.
6. 19-Oxoandrost-4-ene-3,17-dione <=> Estrone. 19-Oxoandrost-4-ene-3,17-dione + Oxygen + [Reduced NADPH---hemoprotein reductase] <=> Estrone + Formate + [Oxidized NADPH---hemoprotein reductase] + H2O (R02351, EC 1.14.14.14). Catalysed by aromatase: 104075899.

Reaction sequence 13
1. L-Tyrosine <=> 3-(4-Hydroxyphenyl)pyruvate. L-Tyrosine + 2-Oxoglutarate <=> 3-(4-Hydroxyphenyl)pyruvate + L-Glutamate (R00734, EC 2.6.1.1, 2.6.1.5). Catalysed by tyrosine aminotransferase: TAT (104079586); aspartate aminotransferase, cytoplasmic: GOT1 (104080170); aspartate aminotransferase, mitochondrial: GOT2 (104069294). Alternatively: L-Tyrosine + H2O + Oxygen <=> 3-(4-Hydroxyphenyl)pyruvate + Ammonia + Hydrogen peroxide (R00729, EC 1.4.3.2). Catalysed by L-amino-acid oxidase: IL4I1 (104081786).
2. 3-(4-Hydroxyphenyl)pyruvate <=> Homogentisate. 3-(4-Hydroxyphenyl)pyruvate + Oxygen <=> Homogentisate + CO2 (R02521, EC 1.13.11.27). Catalysed by 4-hydroxyphenylpyruvate dioxygenase: HPD (104079640).
3. Homogentisate <=> 4-Maleylacetoacetate. Homogentisate + Oxygen <=> 4-Maleylacetoacetate (R02519, EC 1.13.11.5). Catalysed by homogentisate 1,2-dioxygenase: HGD (104075836).
4. 4-Maleylacetoacetate <=> 4-Fumarylacetoacetate (R03181, EC 5.2.1.2). Catalysed by maleylacetoacetate isomerase: GSTZ1 (104079338).
5. 4-Fumarylacetoacetate <=> Acetoacetate + Fumarate. Acetoacetate + Fumarate <=> 4-Fumarylacetoacetate + H2O (R01364, EC 3.7.1.2). Catalysed by fumarylacetoacetase: FAH (104083114).

Reaction sequence 14
1. 2-Oxoglutarate + Enzyme N6-(lipoyl)lysine => [Dihydrolipoyllysine-residue succinyltransferase] S-succinyldihydrolipoyllysine. 2-Oxoglutarate + Thiamin diphosphate <=> 3-Carboxy-1-hydroxypropyl-ThPP + CO2 (R00621, EC 1.2.4.2). Catalysed by 2-oxoglutarate dehydrogenase E1 component: OGDHL (104076863), OGDH (104081999). Then: 3-Carboxy-1-hydroxypropyl-ThPP + Enzyme N6-(lipoyl)lysine <=> [Dihydrolipoyllysine-residue succinyltransferase] S-succinyldihydrolipoyllysine + Thiamin diphosphate (R03316, EC 1.2.4.2). Catalysed by 2-oxoglutarate dehydrogenase E1 component: OGDHL, OGDH. Alternatively: 2-Oxoglutarate + Enzyme N6-(lipoyl)lysine <=> [Dihydrolipoyllysine-residue succinyltransferase] S-succinyldihydrolipoyllysine + CO2 (R01700, EC 1.2.4.2). Catalysed by 2-oxoglutarate dehydrogenase E1 component: OGDHL, OGDH.
2. [Dihydrolipoyllysine-residue succinyltransferase] S-succinyldihydrolipoyllysine => Succinyl-CoA + Enzyme N6-(dihydrolipoyl)lysine. Succinyl-CoA + Enzyme N6-(dihydrolipoyl)lysine <=> CoA + [Dihydrolipoyllysine-residue succinyltransferase] S-succinyldihydrolipoyllysine (R02570, EC 2.3.1.61). Catalysed by 2-oxoglutarate dehydrogenase E2 component (dihydrolipoamide succinyltransferase): DLST (104083965).
3. Enzyme N6-(dihydrolipoyl)lysine <=> Enzyme N6-(lipoyl)lysine. Enzyme N6-(dihydrolipoyl)lysine + NAD+ <=> Enzyme N6-(lipoyl)lysine + NADH + H+ (R07618, EC 1.8.1.4). Catalysed by dihydrolipoyl dehydrogenase: DLD (104070160).
4. Succinyl-CoA <=> Succinate. GTP + Succinate + CoA <=> GDP + Orthophosphate + Succinyl-CoA (R00432, EC 6.2.1.4). Catalysed by succinyl-CoA synthetase alpha subunit: SUCLG1 (104069575); succinyl-CoA synthetase beta subunit: SUCLA2 (104079133), SUCLG2 (104082374). Alternatively: ITP + Succinate + CoA <=> IDP + Orthophosphate + Succinyl-CoA (R00727, EC 6.2.1.4). Catalysed by succinyl-CoA synthetase alpha subunit: SUCLG1; succinyl-CoA synthetase beta subunit: SUCLA2, SUCLG2.
5. Succinate <=> Fumarate. Quinone + Succinate <=> Hydroquinone + Fumarate (R02164, EC 1.3.5.1). Catalysed by succinate dehydrogenase (ubiquinone) flavoprotein subunit: SDHA (104069958); succinate dehydrogenase (ubiquinone) iron-sulfur subunit: SDHB (104080814); succinate dehydrogenase (ubiquinone) cytochrome b560 subunit: SDHC (104084192); succinate dehydrogenase (ubiquinone) membrane anchor subunit: SDHD (104069372).
6. Fumarate <=> (S)-Malate. (S)-Malate <=> Fumarate + H2O (R01082, EC 4.2.1.2). Catalysed by fumarate hydratase, class II: FH (104074462).
7. (S)-Malate <=> Oxaloacetate. (S)-Malate + NAD+ <=> Oxaloacetate + NADH + H+ (R00342, EC 1.1.1.37). Catalysed by malate dehydrogenase: MDH1 (104078499); malate dehydrogenase: MDH2 (104077868).

Reaction sequence 15
1. GTP <=> Formamidopyrimidine nucleoside triphosphate. GTP + H2O <=> Formamidopyrimidine nucleoside triphosphate (R00428, EC 3.5.4.16). Catalysed by GTP cyclohydrolase IA: GCH1 (104070738).
2. Formamidopyrimidine nucleoside triphosphate <=> 2,5-Diaminopyrimidine nucleoside triphosphate. Formamidopyrimidine nucleoside triphosphate + H2O <=> 2,5-Diaminopyrimidine nucleoside triphosphate + Formate (R05046, EC 3.5.4.16). Catalysed by GTP cyclohydrolase IA: GCH1.
3. 2,5-Diaminopyrimidine nucleoside triphosphate <=> 2,5-Diamino-6-(5'-triphosphoryl-3',4'-trihydroxy-2'-oxopentyl)-amino-4-oxopyrimidine (R05048, EC 3.5.4.16). Catalysed by GTP cyclohydrolase IA: GCH1.
4. 2,5-Diamino-6-(5'-triphosphoryl-3',4'-trihydroxy-2'-oxopentyl)-amino-4-oxopyrimidine <=> 7,8-Dihydroneopterin 3'-triphosphate. 7,8-Dihydroneopterin 3'-triphosphate + H2O <=> 2,5-Diamino-6-(5'-triphosphoryl-3',4'-trihydroxy-2'-oxopentyl)-amino-4-oxopyrimidine (R04639, EC 3.5.4.16). Catalysed by GTP cyclohydrolase IA: GCH1.
5. 7,8-Dihydroneopterin 3'-triphosphate <=> 6-Pyruvoyltetrahydropterin. 7,8-Dihydroneopterin 3'-triphosphate <=> 6-Pyruvoyltetrahydropterin + Triphosphate (R04286, EC 4.2.3.12). Catalysed by 6-pyruvoyltetrahydropterin/6-carboxytetrahydropterin synthase: PTS (104069569).
6. 6-Pyruvoyltetrahydropterin <=> Tetrahydrobiopterin. Tetrahydrobiopterin + 2 NADP+ <=> 6-Pyruvoyltetrahydropterin + 2 NADPH + 2 H+ (R08208, EC 1.1.1.153). Catalysed by sepiapterin reductase: SPR (104076536).

Reaction sequence 16
1. UDP <=> dUDP. Reaction R02018 (RRM1, 104070504, RRM2B), as in step 7 of reaction sequence 8.
2. dUDP <=> dUTP. Reaction R02331 (104069605, NME3, NME6, 104071400, NME7), as in step 8 of reaction sequence 8.
3. dUTP <=> dUMP. dUTP + H2O <=> dUMP + Diphosphate (R02100, EC 3.6.1.23). Catalysed by dUTP diphosphatase: DUT (104074889).
4. dUMP <=> dTMP. dUMP + 5,10-Methylenetetrahydrofolate <=> Dihydrofolate + dTMP (R02101, EC 2.1.1.45). Catalysed by thymidylate synthase: TYMS (104080977).
5. dTMP <=> dTDP. ATP + dTMP <=> ADP + dTDP (R02094, EC 2.7.4.9). Catalysed by dTMP kinase: DTYMK (104081109).
6. dTDP <=> dTTP. ATP + dTDP <=> ADP + dTTP (R02093, EC 2.7.4.6). Catalysed by nucleoside-diphosphate kinase: 104069605, NME3, NME6, 104071400, NME7.

Reaction sequence 17
1. Pregnenolone <=> 17alpha-Hydroxypregnenolone. Reaction R03783 (104083220), as in step 1 of reaction sequence 12.
2. 17alpha-Hydroxypregnenolone <=> Dehydroepiandrosterone. Reaction R08517 (104083220), as in step 2 of reaction sequence 12.
3. Dehydroepiandrosterone <=> Androstenedione. Reaction R01837 (104079993), as in step 3 of reaction sequence 12.
4. Androstenedione <=> Testosterone. Testosterone + NAD+ <=> Androstenedione + NADH + H+ (R01836, EC 1.1.1.239). Catalysed by 17beta-estradiol 17-dehydrogenase / 3alpha(17beta)-hydroxysteroid dehydrogenase (NAD+): HSD17B2 (104080739). Alternatively: Testosterone + NADP+ <=> Androstenedione + NADPH + H+ (R01838, EC 1.1.1.64). Catalysed by testosterone 17beta-dehydrogenase (NADP+): HSD17B3 (104079401).
5. Testosterone <=> Dihydrotestosterone. Dihydrotestosterone + NADP+ <=> Testosterone + NADPH + H+ (R02497, EC 1.3.1.22). Catalysed by 3-oxo-5-alpha-steroid 4-dehydrogenase 1: SRD5A1 (104071573); 3-oxo-5-alpha-steroid 4-dehydrogenase 2: SRD5A2 (104077129); 3-oxo-5-alpha-steroid 4-dehydrogenase 3 / polyprenol reductase: SRD5A3 (104069440).

Reaction sequence 18
1. IMP <=> Xanthosine 5'-phosphate. IMP + NAD+ + H2O <=> Xanthosine 5'-phosphate + NADH + H+ (R01130, EC 1.1.1.205). Catalysed by IMP dehydrogenase: IMPDH2 (104079235).
2. Xanthosine 5'-phosphate <=> GMP. ATP + Xanthosine 5'-phosphate + Ammonia <=> AMP + Diphosphate + GMP (R01230, EC 6.3.5.2). Catalysed by GMP synthase (glutamine-hydrolysing): GMPS (104076452). Alternatively: ATP + Xanthosine 5'-phosphate + L-Glutamine + H2O <=> AMP + Diphosphate + GMP + L-Glutamate (R01231, EC 6.3.5.2). Catalysed by GMP synthase (glutamine-hydrolysing): GMPS.
3. GMP <=> GDP. ATP + GMP <=> ADP + GDP (R00332, EC 2.7.4.8). Catalysed by guanylate kinase: GUK1 (104081113).
4. GDP <=> GTP. ATP + GDP <=> ADP + GTP (R00330, EC 2.7.4.6). Catalysed by nucleoside-diphosphate kinase: 104069605, NME3, NME6, 104071400, NME7.

Reaction sequence 19
1. UMP <=> UDP. ATP + UMP <=> ADP + UDP (R00158, EC 2.7.4.14). Catalysed by UMP-CMP kinase: CMPK1 (104077884); UMP-CMP kinase 2, mitochondrial: CMPK2 (104071847).
2. UDP <=> UTP. ATP + UDP <=> ADP + UTP (R00156, EC 2.7.4.6). Catalysed by nucleoside-diphosphate kinase: 104069605, NME3, NME6, 104071400, NME7.
3. UTP <=> CTP. ATP + UTP + Ammonia <=> ADP + Orthophosphate + CTP (R00571, EC 6.3.4.2). Catalysed by CTP synthase: CTPS1 (104074171). Alternatively: ATP + UTP + L-Glutamine + H2O <=> ADP + Orthophosphate + CTP + L-Glutamate (R00573, EC 6.3.4.2). Catalysed by CTP synthase: CTPS1.
4. CTP <=> CDP. ATP + CDP <=> ADP + CTP (R00570, EC 2.7.4.6). Catalysed by nucleoside-diphosphate kinase: 104069605, NME3, NME6, 104071400, NME7.

Reaction sequence 20
1. Tetrahydrofolate <=> 5,10-Methylenetetrahydrofolate. 5,10-Methylenetetrahydrofolate + Glycine + H2O <=> Tetrahydrofolate + L-Serine (R00945, EC 2.1.2.1). Catalysed by glycine hydroxymethyltransferase: SHMT1 (104078825).
2. 5,10-Methylenetetrahydrofolate <=> 5,10-Methenyltetrahydrofolate. 5,10-Methylenetetrahydrofolate + NADP+ <=> 5,10-Methenyltetrahydrofolate + NADPH (R01220, EC 1.5.1.5). Catalysed by methylenetetrahydrofolate dehydrogenase (NADP+) / methenyltetrahydrofolate cyclohydrolase / formyltetrahydrofolate synthetase: 104079849. Alternatively: 5,10-Methylenetetrahydrofolate + NAD+ <=> 5,10-Methenyltetrahydrofolate + NADH (R01218, EC 1.5.1.15). Catalysed by methylenetetrahydrofolate dehydrogenase(NAD+) / 5,10-methenyltetrahydrofolate cyclohydrolase: MTHFD2 (104073281), MTHFD2L (104078159).
3. 5,10-Methenyltetrahydrofolate <=> 10-Formyltetrahydrofolate. 5,10-Methenyltetrahydrofolate + H2O <=> 10-Formyltetrahydrofolate + H+ (R01655, EC 3.5.4.9). Catalysed by methylenetetrahydrofolate dehydrogenase (NADP+) / methenyltetrahydrofolate cyclohydrolase / formyltetrahydrofolate synthetase: 104079849; methylenetetrahydrofolate dehydrogenase(NAD+) / 5,10-methenyltetrahydrofolate cyclohydrolase: MTHFD2, MTHFD2L.
4. 10-Formyltetrahydrofolate <=> Tetrahydrofolate. Tetrahydrofolate + Formate + ATP <=> ADP + Orthophosphate + 10-Formyltetrahydrofolate (R00943, EC 6.3.4.3). Catalysed by methylenetetrahydrofolate dehydrogenase (NADP+) / methenyltetrahydrofolate cyclohydrolase / formyltetrahydrofolate synthetase: 104079849.

Reaction sequence 21
1. Palmitoyl-CoA <=> 3-Dehydrosphinganine. Palmitoyl-CoA + L-Serine <=> 3-Dehydrosphinganine + CoA + CO2 (R01281, EC 2.3.1.50). Catalysed by serine palmitoyltransferase: SPTLC1 (104070153), 104074093, 104079326, 104079807.
2. 3-Dehydrosphinganine <=> Sphinganine. Sphinganine + NADP+ <=> 3-Dehydrosphinganine + NADPH + H+ (R02978, EC 1.1.1.102). Catalysed by 3-dehydrosphinganine reductase: KDSR (104071244).
3. Sphinganine <=> Dihydroceramide. Acyl-CoA + Sphinganine <=> CoA + Dihydroceramide (R06517, EC 2.3.1.291, 2.3.1.297, 2.3.1.298, 2.3.1.299). Catalysed by sphingoid base N-stearoyltransferase: CERS1 (104075258); sphingoid base N-palmitoyltransferase: CERS5 (104076342); very-long-chain ceramide synthase: 104080982, 104080984; very-long-chain ceramide synthase / ultra-long-chain ceramide synthase: CERS3 (104079146).
4. Dihydroceramide <=> N-Acylsphingosine. Dihydroceramide + 2 Ferrocytochrome b5 + Oxygen + 2 H+ <=> N-Acylsphingosine + 2 Ferricytochrome b5 + 2 H2O (R06519, EC 1.14.19.17). Catalysed by sphingolipid 4-desaturase/C4-monooxygenase: DEGS1 (104072071), DEGS2 (104078019).
5. N-Acylsphingosine <=> Sphingosine. N-Acylsphingosine + H2O <=> Fatty acid + Sphingosine (R01494, EC 3.5.1.23). Catalysed by alkaline ceramidase: ACER1 (104072181); acid ceramidase: ASAH1 (104070657); neutral ceramidase: ASAH2 (104073201).

Reaction sequence 22 (genes listed for only part of it)
1. Keratan sulfate <=> (Gal)2 (GlcNAc)2 (S)3. Reaction R07805. No gene is listed for this step.
2. (Gal)2 (GlcNAc)2 (S)3 <=> (Gal)2 (GlcNAc)2 (S)2. G01945 + H2O <=> G01977 + Sulfate (R07806, EC 3.1.6.4). Catalysed by N-acetylgalactosamine-6-sulfatase: GALNS (104069072).
3. (Gal)2 (GlcNAc)2 (S)2 <=> (Gal)1 (GlcNAc)2 (S)2. G01977 + H2O <=> G13073 + D-Galactose (R07807, EC 3.2.1.23). Catalysed by beta-galactosidase: GLB1 (104073248).
4. (Gal)1 (GlcNAc)2 (S)2 <=> (Gal)1 (GlcNAc)2 (S)1. G13073 + H2O <=> G13074 + Sulfate (R07808, EC 3.1.6.14). Catalysed by N-acetylglucosamine-6-sulfatase: GNS (104081974).
5. (Gal)1 (GlcNAc)2 (S)1 <=> (Gal)1 (GlcNAc)1 (S)1. G13074 + H2O <=> G01391 + N-Acetyl-D-glucosamine (R07809, EC 3.2.1.52). Catalysed by hexosaminidase: 104069365, HEXA (104077049).
- Alternative to steps 4-5: (Gal)1 (GlcNAc)2 (S)2 <=> (Gal)1 (GlcNAc)1 (S)1. G13073 + H2O <=> G01391 + N-Acetyl-D-glucosamine 6-sulfate (R07810, EC 3.2.1.52). Catalysed by hexosaminidase: 104069365, HEXA.

Reaction sequence 23
1. GTP <=> (8S)-3',8-Cyclo-7,8-dihydroguanosine 5'-triphosphate. GTP + S-Adenosyl-L-methionine + Reduced acceptor <=> (8S)-3',8-Cyclo-7,8-dihydroguanosine 5'-triphosphate + 5'-Deoxyadenosine + L-Methionine + Acceptor (R09394, EC 4.1.99.22). Catalysed by GTP 3',8-cyclase / cyclic pyranopterin monophosphate synthase: MOCS1 (104073151).
2. (8S)-3',8-Cyclo-7,8-dihydroguanosine 5'-triphosphate <=> Precursor Z. (8S)-3',8-Cyclo-7,8-dihydroguanosine 5'-triphosphate + H2O <=> Precursor Z + Diphosphate (R11372, EC 4.6.1.17). Catalysed by GTP 3',8-cyclase / cyclic pyranopterin monophosphate synthase: MOCS1.
3. Precursor Z <=> Molybdopterin. Precursor Z + 2 Thiocarboxy-[sulfur-carrier protein] <=> Molybdopterin + 2 Sulfur-carrier protein (R09395, EC 2.8.1.12). Catalysed by molybdopterin synthase catalytic subunit: 104072158.
4. Molybdopterin <=> Adenylated molybdopterin. ATP + Molybdopterin <=> Diphosphate + Adenylated molybdopterin (R09726, EC 2.7.7.75). Catalysed by gephyrin: GPHN (104077046).
5. Adenylated molybdopterin <=> Molybdoenzyme molybdenum cofactor. Adenylated molybdopterin + Molybdate <=> Molybdoenzyme molybdenum cofactor + AMP + H2O (R09735, EC 2.10.1.1). Catalysed by gephyrin: GPHN.

Reaction sequence 24
1. GMP <=> Guanosine. GMP + H2O <=> Guanosine + Orthophosphate (R01227, EC 3.1.3.5). Catalysed by 5'-nucleotidase: NT5C1A, 104076257, 104077349, NT5C2, 104079906, NT5C; 5'-nucleotidase: NT5E.
2. Guanosine <=> Guanine. Guanosine + Orthophosphate <=> Guanine + alpha-D-Ribose 1-phosphate (R02147, EC 2.4.2.1). Catalysed by purine-nucleoside phosphorylase: PNP; purine-nucleoside/S-methyl-5'-thioadenosine phosphorylase / adenosine deaminase: LACC1.
3. Guanine <=> Xanthine. Guanine + H2O <=> Xanthine + Ammonia (R01676, EC 3.5.4.3). Catalysed by guanine deaminase: GDA (104079564).
4. Xanthine <=> Urate. Reaction R02103 (XDH), as in step 7 of reaction sequence 7. Alternatively: Reaction R02107 (XDH), as in step 7 of reaction sequence 7.

Reaction sequence 25 (genes listed for only part of it)
1. UDP-N-acetyl-alpha-D-glucosamine <=> N-Acetyl-D-mannosamine. UDP-N-acetyl-alpha-D-glucosamine + H2O <=> N-Acetyl-D-mannosamine + UDP (R00414, EC 3.2.1.183). Catalysed by bifunctional UDP-N-acetylglucosamine 2-epimerase / N-acetylmannosamine kinase: GNE (104084273).
2. N-Acetyl-D-mannosamine <=> N-Acetyl-D-mannosamine 6-phosphate. ATP + N-Acetyl-D-mannosamine <=> ADP + N-Acetyl-D-mannosamine 6-phosphate (R02705, EC 2.7.1.60). Catalysed by bifunctional UDP-N-acetylglucosamine 2-epimerase / N-acetylmannosamine kinase: GNE.
3. N-Acetyl-D-mannosamine 6-phosphate <=> N-Acetylneuraminate 9-phosphate. N-Acetylneuraminate 9-phosphate + Orthophosphate <=> N-Acetyl-D-mannosamine 6-phosphate + Phosphoenolpyruvate + H2O (R04435, EC 2.5.1.56, 2.5.1.57). Catalysed by sialic acid synthase: NANS (104074239).
4. N-Acetylneuraminate 9-phosphate <=> N-Acetylneuraminate. N-Acetylneuraminate 9-phosphate + H2O <=> N-Acetylneuraminate + Orthophosphate (R01805, EC 3.1.3.29). Catalysed by N-acylneuraminate-9-phosphatase: NANP (104079523).
5. N-Acetylneuraminate <=> CMP-N-acetylneuraminate. CTP + N-Acetylneuraminate <=> Diphosphate + CMP-N-acetylneuraminate (R01117, EC 2.7.7.43). Catalysed by N-acylneuraminate/3-deoxy-D-glycero-D-galacto-nononate cytidylyltransferase: CMAS (104070353).
6. CMP-N-acetylneuraminate <=> CMP-N-glycoloylneuraminate. Reaction R01115. No gene is listed for this step.

Reaction sequence 26
1. L-Tyrosine <=> 3-Iodo-L-tyrosine. Hydroiodic acid + 3-Iodo-L-tyrosine <=> Iodine + L-Tyrosine (R03539, EC 1.11.1.8). Catalysed by thyroid peroxidase: TPO (104079472).
2. 3-Iodo-L-tyrosine <=> 3,5-Diiodo-L-tyrosine. Hydroiodic acid + 3,5-Diiodo-L-tyrosine <=> 3-Iodo-L-tyrosine + Iodine (R03973, EC 1.11.1.8). Catalysed by thyroid peroxidase: TPO.
3. 3,5-Diiodo-L-tyrosine <=> Triiodothyronine. 3-Iodo-L-tyrosine + 3,5-Diiodo-L-tyrosine + Hydrogen peroxide <=> Triiodothyronine + Dehydroalanine + 2 H2O (R03953, EC 1.11.1.8). Catalysed by thyroid peroxidase: TPO.
4. From the product of step 2: 3,5-Diiodo-L-tyrosine <=> Thyroxine. 2 3,5-Diiodo-L-tyrosine + Hydrogen peroxide <=> Thyroxine + Dehydroalanine + 2 H2O (R03208, EC 1.11.1.8). Catalysed by thyroid peroxidase: TPO.

Reaction sequence 27
1. L-Methionine <=> S-Adenosyl-L-methionine. Orthophosphate + Diphosphate + S-Adenosyl-L-methionine <=> ATP + L-Methionine + H2O (R00177, EC 2.5.1.6). Catalysed by S-adenosylmethionine synthetase: MAT2B (104074284), 104080943, 104083076.
2. S-Adenosyl-L-methionine <=> S-Adenosyl-L-homocysteine. S-Adenosyl-L-methionine + DNA cytosine <=> S-Adenosyl-L-homocysteine + 5-Methylcytosine in DNA (R04858, EC 2.1.1.37). Catalysed by DNA (cytosine-5)-methyltransferase 1: DNMT1 (104075619).
3. S-Adenosyl-L-homocysteine <=> L-Homocysteine. S-Adenosyl-L-homocysteine + H2O <=> Adenosine + L-Homocysteine (R00192, EC 3.13.2.1). Catalysed by adenosylhomocysteinase: AHCYL1 (104075454), AHCY (104077991).
4. L-Serine + L-Homocysteine <=> L-Cystathionine. L-Serine + L-Homocysteine <=> L-Cystathionine + H2O (R01290, EC 4.2.1.22). Catalysed by cystathionine beta-synthase: 104070450, 104078468.

Reaction sequence 28
1. IMP <=> N6-(1,2-Dicarboxyethyl)-AMP. GTP + IMP + L-Aspartate <=> GDP + Orthophosphate + N6-(1,2-Dicarboxyethyl)-AMP (R01135, EC 6.3.4.4). Catalysed by adenylosuccinate synthase: ADSS1 (104076783), 104082755.
2. N6-(1,2-Dicarboxyethyl)-AMP <=> AMP. N6-(1,2-Dicarboxyethyl)-AMP <=> Fumarate + AMP (R01083, EC 4.3.2.2). Catalysed by adenylosuccinate lyase: ADSL (104069283).
3. AMP => ADP. ATP + AMP <=> 2 ADP (R00127, EC 2.7.4.3). Catalysed by adenylate kinase: AK8 (104069229), AK5 (104069833), AK2 (104075668), AK7 (104080743), AK1 (104081863), AK4 (104083662); adenylate kinase: AK6 (104069755). Alternatively: Nucleoside triphosphate + AMP <=> NDP + ADP (R00333, EC 2.7.4.10). Catalysed by nucleoside-triphosphate--adenylate kinase: AK3 (104083815).

The pathway described above: Metabolic pathways - Fulmarus glacialis (Northern fulmar)
KEGG pathway fga01100
